One subsystem of blankName (saracardoso/Metabolic_Models), a genome-scale metabolic model of Homo sapiens: 8 reactions and 7 genes.

reaction | equation | compartment | EC | gene rule | PMID
MAR03861 | 3-sulfinoalanine + AKG + H+ -> 3-sulfinylpyruvic acid + glutamate | cytosol | 2.6.1.1 | GOT1 | -
MAR03851 | 3-sulfinylpyruvic acid + H2O -> H+ + pyruvate + sulfite | cytosol | - | - | -
MAR03866 | 3-sulfinylpyruvic acid + H2O -> H+ + pyruvate + sulfite | mitochondria | - | - | - Closed in the default model.
MAR03915 | SAM + THF -> 5-methyl-THF + SAH | cytosol | 2.1.1.8 | HNMT | -
MAR04084 | H2O + PAP -> AMP + Pi | cytosol | 3.1.3.7 | BPNT2 or BPNT1 | 10224133
MAR04187 | H2O + PAPS -> adenylyl sulfate + Pi | cytosol | 3.1.3.7 | BPNT2 or BPNT1 | 10224133
MAR04701 | dimethylglycine + H+ + SAH -> SAM + sarcosine | cytosol | 1.5.8.4 | SARDH or DMGDH | - Closed in the default model.
MAR04840 | H2O + H2S2O3 -> 2 H+ + H2S + sulfate | cytosol | 1.1.1.50 | AKR1C4 | -

Genes: GOT1, HNMT, BPNT2, BPNT1, SARDH, DMGDH, AKR1C4

Subsystem: Sulfur metabolism